One subsystem of SRR9206445.asm1 (Gibbons-Lab/2021_microbiome_course_data), a genome-scale metabolic model of an organism or community that the file does not name: 3 reactions and 5 genes.
The model file names no subsystems; reactions are grouped by the subsystem or pathway that their identifiers have in BiGG, VMH, KEGG or MetaCyc, so a group may be only a fragment of its pathway.

reaction | equation | compartment | EC | gene rule | PMID
2-dehydro-3-deoxy-phosphogluconate aldolase | 4 Hydroxy 2 oxoglutarate <=> Glyoxylate + Pyruvate | cytosol | 4.1.3.16, 4.1.3.42 | k141_96_15 | -
Glyoxylate oxidase | Glyoxylate + H2O + Nicotinamide adenine dinucleotide => 2 H+ + Nicotinamide adenine dinucleotide - reduced + Oxalate | cytosol | - | k141_9_25 | -
(3R)-3-Hydroxybutanoyl-CoA hydro-lyase | (R)-3-Hydroxybutyryl-CoA <=> Crotonoyl-CoA + H2O | cytosol | 4.2.1.55 | k141_47_58 or k141_62_22 or k141_83_29 | -

Genes: k141_96_15, k141_9_25, k141_47_58, k141_62_22, k141_83_29

Subsystem: Glyoxylate and dicarboxylate metabolism